Pathway: Teichoic acid biosynthesis - Nocardioides sp. L-11A
KEGG pathway nocd00552
Organism: Nocardioides sp. L-11A (Prokaryotes > Bacteria > Actinomycetota > Nocardioides)
Genes are placed on KEGG's reference pathway by orthology. The organism may not use every step.
Class: Metabolism > Glycan biosynthesis and metabolism

Reactions:
- di-trans,poly-cis-Undecaprenyl diphosphate => di-trans,poly-cis-Undecaprenyl phosphate. di-trans,poly-cis-Undecaprenyl diphosphate + H2O <=> di-trans,poly-cis-Undecaprenyl phosphate + Orthophosphate (R05627, EC 3.6.1.27). Catalysed by undecaprenyl-diphosphatase: QJ852_13870.
- UDP-N-acetyl-D-glucosamine + di-trans,poly-cis-Undecaprenyl phosphate => N-Acetyl-alpha-D-glucosaminyl-diphospho-ditrans,octacis-undecaprenol. UDP-N-acetyl-D-glucosamine + di-trans,poly-cis-Undecaprenyl phosphate <=> N-Acetyl-alpha-D-glucosaminyl-diphospho-ditrans,octacis-undecaprenol + UMP (R12859, EC 2.7.8.33). Catalysed by UDP-GlcNAc:undecaprenyl-phosphate/decaprenyl-phosphate GlcNAc-1-phosphate transferase: QJ852_17155.
- CDP-glycerol + 4-O-[(2R)-1-Glycerophospho]-N-acetyl-beta-D-mannosaminyl-(1->4)-N-acetyl-alpha-D-glucosaminyl-diphospho-ditrans,octacis-undecaprenol => PolyGroP-WTA. n CDP-glycerol + 4-O-[(2R)-1-Glycerophospho]-N-acetyl-beta-D-mannosaminyl-(1->4)-N-acetyl-alpha-D-glucosaminyl-diphospho-ditrans,octacis-undecaprenol <=> n CMP + PolyGroP-WTA (R12861, EC 2.7.8.12). Catalysed by CDP-glycerol glycerophosphotransferase: QJ852_24095.
